One subsystem of cochliobolus_maize_leaf_community (niazchebuet/mazie_CH), a genome-scale metabolic model of an organism or community that the file does not name: 303 reactions and 426 genes (part 3 of 15).
The model file names no subsystems; reactions are grouped by the subsystem or pathway that their identifiers have in BiGG, VMH, KEGG or MetaCyc, so a group may be only a fragment of its pathway.

8. ATP phosphohydrolase
   14 H+ [cytosol] + 3 ADP [mitochondrion] + 3 Orthophosphate [mitochondrion] => 14 H+ [mitochondrion] + 3 H2O [mitochondrion] + 3 ATP [mitochondrion]
   Genes: GRMZM2G027860 or GRMZM2G135236 or GRMZM2G027860 or GRMZM2G177107 or GRMZM2G027860 or GRMZM2G037335 or GRMZM2G027860 or GRMZM2G006894 or GRMZM2G027860 or GRMZM2G019404 or GRMZM2G027860 or GRMZM2G035520 or GRMZM2G027860 or GRMZM2G104325 or GRMZM2G027860 or GRMZM2G329636 or GRMZM2G027860 or GRMZM2G017305 or GRMZM2G027860 or AC220999.3_FG006 or GRMZM2G135236 or GRMZM2G177107 or GRMZM2G135236 or GRMZM2G037335 or GRMZM2G135236 or GRMZM2G006894 or GRMZM2G135236 or GRMZM2G019404 or GRMZM2G135236 or GRMZM2G035520 or GRMZM2G135236 or GRMZM2G104325 or GRMZM2G135236 or GRMZM2G329636 or GRMZM2G135236 or GRMZM2G017305 or GRMZM2G135236 or AC220999.3_FG006 or GRMZM2G177107 or GRMZM2G037335 or GRMZM2G177107 or GRMZM2G006894 or GRMZM2G177107 or GRMZM2G019404 or GRMZM2G177107 or GRMZM2G035520 or GRMZM2G177107 or GRMZM2G104325 or GRMZM2G177107 or GRMZM2G329636 or GRMZM2G177107 or GRMZM2G017305 or GRMZM2G177107 or AC220999.3_FG006 or GRMZM2G037335 or GRMZM2G006894 or GRMZM2G037335 or GRMZM2G019404 or GRMZM2G037335 or GRMZM2G035520 or GRMZM2G037335 or GRMZM2G104325 or GRMZM2G037335 or GRMZM2G329636 or GRMZM2G037335 or GRMZM2G017305 or GRMZM2G037335 or AC220999.3_FG006 or GRMZM2G006894 or GRMZM2G019404 or GRMZM2G006894 or GRMZM2G035520 or GRMZM2G006894 or GRMZM2G104325 or GRMZM2G006894 or GRMZM2G329636 or GRMZM2G006894 or GRMZM2G017305 or GRMZM2G006894 or AC220999.3_FG006 or GRMZM2G019404 or GRMZM2G035520 or GRMZM2G019404 or GRMZM2G104325 or GRMZM2G019404 or GRMZM2G329636 or GRMZM2G019404 or GRMZM2G017305 or GRMZM2G019404 or AC220999.3_FG006 or GRMZM2G035520 or GRMZM2G104325 or GRMZM2G035520 or GRMZM2G329636 or GRMZM2G035520 or GRMZM2G017305 or GRMZM2G035520 or AC220999.3_FG006 or GRMZM2G104325 or GRMZM2G329636 or GRMZM2G104325 or GRMZM2G017305 or GRMZM2G104325 or AC220999.3_FG006 or GRMZM2G329636 or GRMZM2G017305 or GRMZM2G329636 or AC220999.3_FG006 or GRMZM2G017305 or AC220999.3_FG006 or GRMZM2G145599 or GRMZM2G116858 or GRMZM2G073401 or GRMZM2G035063 or GRMZM2G073401 or GRMZM2G410812 or GRMZM2G035063 or GRMZM2G410812 or GRMZM2G027995 or (GRMZM2G038126 and GRMZM2G090904) or GRMZM5G836471 or GRMZM2G008622 or GRMZM2G006894 or GRMZM2G085236 or GRMZM2G148492 or GRMZM2G413774 or GRMZM2G149994 or GRMZM2G111462 or GRMZM2G125424 or GRMZM2G123922 or GRMZM2G455476 or GRMZM2G319138 or GRMZM5G845163 or GRMZM2G333183 or GRMZM2G165757 or GRMZM2G357034 or cip1 or GRMZM5G825266 or GRMZM2G081541 or GRMZM2G014282 or GRMZM2G012465 or GRMZM2G063060 or GRMZM2G361256 or GRMZM5G891159 or GRMZM2G131785 or GRMZM2G006178 or GRMZM2G162968 or GRMZM2G320206 or GRMZM2G131309 or GRMZM2G074037 or GRMZM2G076526 or GRMZM2G366146 or GRMZM2G036826 or GRMZM2G166889 or GRMZM2G113203 or GRMZM2G475360 or mrpa3 or GRMZM2G081573 or GRMZM5G874756 or GRMZM2G111511 or GRMZM2G143756 or GRMZM2G014089 or GRMZM2G004040 or GRMZM2G361066 or GRMZM2G400533 or GRMZM5G892675 or GRMZM2G096764 or GRMZM2G060045 or GRMZM2G474658 or GRMZM2G163658 or GRMZM2G157564 or GRMZM2G060824 or GRMZM2G451483 or GRMZM2G155746 or GRMZM2G082385 or GRMZM5G843537 or GRMZM2G153961 or GRMZM2G327032 or GRMZM2G142870 or GRMZM2G058491 or IDP88 or GRMZM2G119345 or GRMZM2G085111 or GRMZM2G113056 or GRMZM2G415529 or lon1 or GRMZM2G040079 or GRMZM2G096952 or GRMZM5G832772 or GRMZM2G355523 or GRMZM2G479906 or GRMZM2G334162 or GRMZM2G319125 or GRMZM5G868168 or GRMZM2G077361 or GRMZM5G817964 or mha1 or GRMZM2G018074 or hsp101 or GRMZM2G405052 or GRMZM2G036940 or AC188710.4_FGP006 or GRMZM2G032505 or GRMZM2G534116 or GRMZM2G029506 or GRMZM2G310144 or AC209050.3_FGP001 or GRMZM2G075584 or GRMZM2G126361 or GRMZM2G134749 or GRMZM2G453388 or GRMZM2G099619 or GRMZM2G013890 or GRMZM2G064603 or GRMZM2G027282 or GRMZM2G135291 or GRMZM2G072865 or GRMZM5G843192 or GRMZM2G172230 or GRMZM2G049021 or GRMZM2G060561 or GRMZM2G158136 or GRMZM2G432480 or GRMZM2G042758 or AC233949.1_FGP004 or GRMZM2G177314 or GRMZM2G072071 or GRMZM2G146034 or GRMZM2G003411 or GRMZM2G343139 or GRMZM2G046024 or GRMZM2G451792 or GRMZM2G075336 or GRMZM2G004748 or GRMZM2G163193 or GRMZM2G103186 or GRMZM2G091478 or GRMZM2G341058 or GRMZM2G031954 or GRMZM2G441722 or GRMZM2G139894 or GRMZM2G315264 or GRMZM2G421495 or GRMZM2G126453 or GRMZM2G308860 or GRMZM2G086730 or GRMZM2G066101 or GRMZM2G094490 or GRMZM2G143139 or GRMZM5G874955 or GRMZM2G463032 or GRMZM2G156069 or GRMZM2G349243 or AC233882.1_FGP003 or GRMZM5G833207 or GRMZM2G035276 or GRMZM2G025860 or GRMZM2G000614 or GRMZM2G049877 or GRMZM2G006452 or GRMZM2G432390 or GRMZM2G375807 or GRMZM2G074241 or GRMZM2G049351 or GRMZM5G874082 or GRMZM2G009464 or GRMZM2G035520 or GRMZM2G119894 or GRMZM2G118243 or GRMZM2G159307 or GRMZM2G018607 or GRMZM2G144821 or GRMZM2G052403 or GRMZM2G105570 or GRMZM2G116634 or GRMZM2G387383 or GRMZM2G157621 or GRMZM2G109527 or GRMZM2G167658 or GRMZM2G365957 or GRMZM2G001084 or GRMZM2G149567 or GRMZM2G388539 or GRMZM2G479018 or GRMZM2G177812 or GRMZM2G032218 or GRMZM2G084181 or GRMZM2G407032 or GRMZM2G329222 or GRMZM2G461593 or GRMZM5G851215 or GRMZM2G072850 or mha2 or GRMZM2G391815 or GRMZM2G135199 or GRMZM2G036765 or GRMZM2G430675 or GRMZM5G870629 or GRMZM2G142249 or GRMZM2G315375 or GRMZM2G416069 or GRMZM2G477872 or AC234203.1_FGP004 or GRMZM2G099542 or GRMZM2G143625 or GRMZM2G130121 or GRMZM2G042074 or GRMZM2G109121 or GRMZM2G320325 or GRMZM2G032936 or GRMZM2G054332 or GRMZM2G401769 or GRMZM5G813886 or GRMZM2G703490 or lpa1 or GRMZM2G008122 or GRMZM2G455557 or GRMZM2G148374 or GRMZM2G172183 or GRMZM2G068259 or GRMZM5G862663 or GRMZM2G157018 or GRMZM5G862663 or GRMZM5G825759 or GRMZM5G862663 or GRMZM2G000223 or GRMZM5G862663 or AC199911.5_FGP001 or GRMZM5G862663 or GRMZM2G398062 or GRMZM5G862663 or GRMZM2G059117 or GRMZM5G862663 or GRMZM2G078468 or GRMZM5G862663 or GRMZM2G326945 or GRMZM5G862663 or GRMZM2G008232 or GRMZM5G862663 or GRMZM2G158131 or GRMZM5G862663 or GRMZM2G158766 or GRMZM5G862663 or GRMZM2G063271 or GRMZM5G862663 or GRMZM2G319074 or GRMZM5G862663 or atpI or GRMZM5G862663 or atpB or GRMZM5G862663 or atp4 or GRMZM5G862663 or GRMZM2G036685 or GRMZM5G862663 or GRMZM2G079777 or GRMZM5G862663 or GRMZM2G305757 or GRMZM5G862663 or GRMZM2G359735 or GRMZM5G862663 or vpp1 or GRMZM5G862663 or GRMZM2G066111 or GRMZM5G862663 or atpH or GRMZM5G862663 or GRMZM2G109418 or GRMZM5G862663 or GRMZM2G470035 or GRMZM5G862663 or GRMZM2G094497 or GRMZM5G862663 or sal1 or GRMZM5G862663 or GRMZM2G080423 or GRMZM5G862663 or GRMZM2G321725 or GRMZM5G862663 or GRMZM2G048375 or GRMZM5G862663 or GRMZM2G391833 or GRMZM5G862663 or GRMZM2G021331 or GRMZM5G862663 or GRMZM2G150367 or GRMZM5G862663 or GRMZM2G372709 or GRMZM5G862663 or AC194341.4_FGP002 or GRMZM5G862663 or GRMZM2G157758 or GRMZM5G862663 or GRMZM5G867882 or GRMZM5G862663 or GRMZM2G030167 or GRMZM5G862663 or GRMZM2G070807 or GRMZM5G862663 or GRMZM5G898887 or GRMZM5G862663 or GRMZM2G354621 or GRMZM5G862663 or GRMZM2G354615 or GRMZM5G862663 or GRMZM2G138220 or GRMZM5G862663 or GRMZM2G048907 or GRMZM5G862663 or GRMZM2G019999 or GRMZM5G862663 or GRMZM5G893252 or GRMZM5G862663 or atp6 or GRMZM5G862663 or GRMZM2G332102 or GRMZM5G862663 or GRMZM2G701024 or GRMZM5G862663 or GRMZM2G181151 or GRMZM5G862663 or GRMZM2G701207 or GRMZM5G862663 or GRMZM2G062854 or GRMZM5G862663 or GRMZM2G401040 or GRMZM5G862663 or GRMZM2G128877 or GRMZM5G862663 or GRMZM2G391831 or GRMZM5G862663 or GRMZM2G364172 or GRMZM5G862663 or GRMZM2G118558 or GRMZM5G862663 or GRMZM2G156068 or GRMZM5G862663 or GRMZM2G042380 or GRMZM5G862663 or GRMZM2G025171 or GRMZM5G862663 or GRMZM2G114052 or GRMZM5G862663 or GRMZM2G421857 or GRMZM5G862663 or GRMZM2G470307 or GRMZM5G862663 or GRMZM2G078839 or GRMZM5G862663 or GRMZM2G028774 or GRMZM5G862663 or GRMZM2G016068 or GRMZM5G862663 or GRMZM2G069229 or GRMZM5G862663 or GRMZM2G041275 or GRMZM5G862663 or GRMZM2G070360 or GRMZM5G862663 or GRMZM2G052088 or GRMZM5G862663 or GRMZM2G042078 or GRMZM5G862663 or GRMZM2G143234 or GRMZM5G862663 or GRMZM2G143128 or GRMZM5G862663 or GRMZM2G011980 or GRMZM5G862663 or GRMZM2G449987 or GRMZM5G862663 or GRMZM2G021635 or GRMZM5G862663 or GRMZM2G154344 or GRMZM5G862663 or GRMZM2G100872 or GRMZM5G862663 or GRMZM2G015844 or GRMZM5G862663 or GRMZM2G171628 or GRMZM5G862663 or GRMZM2G336839 or GRMZM5G862663 or GRMZM2G429727 or GRMZM5G862663 or GRMZM2G163233 or GRMZM5G862663 or GRMZM2G146292 or GRMZM5G862663 or GRMZM2G331417 or GRMZM5G862663 or GRMZM2G367206 or GRMZM5G862663 or GRMZM2G319022 or GRMZM5G862663 or GRMZM2G069458 or GRMZM5G862663 or GRMZM2G009638 or GRMZM5G862663 or GRMZM2G086869 or GRMZM5G862663 or GRMZM2G045550 or GRMZM5G862663 or GRMZM2G041456 or GRMZM5G862663 or GRMZM2G475897 or GRMZM5G862663 or ndhK or GRMZM5G862663 or GRMZM2G448389 or GRMZM5G862663 or GRMZM2G093855 or GRMZM5G862663 or GRMZM2G131575 or GRMZM2G157018 or GRMZM5G825759 or GRMZM2G157018 or GRMZM2G000223 or GRMZM2G157018 or AC199911.5_FGP001 or GRMZM2G157018 or GRMZM2G398062 or GRMZM2G157018 or GRMZM2G059117 or GRMZM2G157018 or GRMZM2G078468 or GRMZM2G157018 or GRMZM2G326945 or GRMZM2G157018 or GRMZM2G008232 or GRMZM2G157018 or GRMZM2G158131 or GRMZM2G157018 or GRMZM2G158766 or GRMZM2G157018 or GRMZM2G063271 or GRMZM2G157018 or GRMZM2G319074 or GRMZM2G157018 or atpI or GRMZM2G157018 or atpB or GRMZM2G157018 or atp4 or GRMZM2G157018 or GRMZM2G036685 or GRMZM2G157018 or GRMZM2G079777 or GRMZM2G157018 or GRMZM2G305757 or GRMZM2G157018 or GRMZM2G359735 or GRMZM2G157018 or vpp1 or GRMZM2G157018 or GRMZM2G066111 or GRMZM2G157018 or atpH or GRMZM2G157018 or GRMZM2G109418 or GRMZM2G157018 or GRMZM2G470035 or GRMZM2G157018 or GRMZM2G094497 or GRMZM2G157018 or sal1 or GRMZM2G157018 or GRMZM2G080423 or GRMZM2G157018 or GRMZM2G321725 or GRMZM2G157018 or GRMZM2G048375 or GRMZM2G157018 or GRMZM2G391833 or GRMZM2G157018 or GRMZM2G021331 or GRMZM2G157018 or GRMZM2G150367 or GRMZM2G157018 or GRMZM2G372709 or GRMZM2G157018 or AC194341.4_FGP002 or GRMZM2G157018 or GRMZM2G157758 or GRMZM2G157018 or GRMZM5G867882 or GRMZM2G157018 or GRMZM2G030167 or GRMZM2G157018 or GRMZM2G070807 or GRMZM2G157018 or GRMZM5G898887 or GRMZM2G157018 or GRMZM2G354621 or GRMZM2G157018 or GRMZM2G354615 or GRMZM2G157018 or GRMZM2G138220 or GRMZM2G157018 or GRMZM2G048907 or GRMZM2G157018 or GRMZM2G019999 or GRMZM2G157018 or GRMZM5G893252 or GRMZM2G157018 or atp6 or GRMZM2G157018 or GRMZM2G332102 or GRMZM2G157018 or GRMZM2G701024 or GRMZM2G157018 or GRMZM2G181151 or GRMZM2G157018 or GRMZM2G701207 or GRMZM2G157018 or GRMZM2G062854 or GRMZM2G157018 or GRMZM2G401040 or GRMZM2G157018 or GRMZM2G128877 or GRMZM2G157018 or GRMZM2G391831 or GRMZM2G157018 or GRMZM2G364172 or GRMZM2G157018 or GRMZM2G118558 or GRMZM2G157018 or GRMZM2G156068 or GRMZM2G157018 or GRMZM2G042380 or GRMZM2G157018 or GRMZM2G025171 or GRMZM2G157018 or GRMZM2G114052 or GRMZM2G157018 or GRMZM2G421857 or GRMZM2G157018 or GRMZM2G470307 or GRMZM2G157018 or GRMZM2G078839 or GRMZM2G157018 or GRMZM2G028774 or GRMZM2G157018 or GRMZM2G016068 or GRMZM2G157018 or GRMZM2G069229 or GRMZM2G157018 or GRMZM2G041275 or GRMZM2G157018 or GRMZM2G070360 or GRMZM2G157018 or GRMZM2G052088 or GRMZM2G157018 or GRMZM2G042078 or GRMZM2G157018 or GRMZM2G143234 or GRMZM2G157018 or GRMZM2G143128 or GRMZM2G157018 or GRMZM2G011980 or GRMZM2G157018 or GRMZM2G449987 or GRMZM2G157018 or GRMZM2G021635 or GRMZM2G157018 or GRMZM2G154344 or GRMZM2G157018 or GRMZM2G100872 or GRMZM2G157018 or GRMZM2G015844 or GRMZM2G157018 or GRMZM2G171628 or GRMZM2G157018 or GRMZM2G336839 or GRMZM2G157018 or GRMZM2G429727 or GRMZM2G157018 or GRMZM2G163233 or GRMZM2G157018 or GRMZM2G146292 or GRMZM2G157018 or GRMZM2G331417 or GRMZM2G157018 or GRMZM2G367206 or GRMZM2G157018 or GRMZM2G319022 or GRMZM2G157018 or GRMZM2G069458 or GRMZM2G157018 or GRMZM2G009638 or GRMZM2G157018 or GRMZM2G086869 or GRMZM2G157018 or GRMZM2G045550 or GRMZM2G157018 or GRMZM2G041456 or GRMZM2G157018 or GRMZM2G475897 or GRMZM2G157018 or ndhK or GRMZM2G157018 or GRMZM2G448389 or GRMZM2G157018 or GRMZM2G093855 or GRMZM2G157018 or GRMZM2G131575 or GRMZM5G825759 or GRMZM2G000223 or GRMZM5G825759 or AC199911.5_FGP001 or GRMZM5G825759 or GRMZM2G398062 or GRMZM5G825759 or GRMZM2G059117 or GRMZM5G825759 or GRMZM2G078468 or GRMZM5G825759 or GRMZM2G326945 or GRMZM5G825759 or GRMZM2G008232 or GRMZM5G825759 or GRMZM2G158131 or GRMZM5G825759 or GRMZM2G158766 or GRMZM5G825759 or GRMZM2G063271 or GRMZM5G825759 or GRMZM2G319074 or GRMZM5G825759 or atpI or GRMZM5G825759 or atpB or GRMZM5G825759 or atp4 or GRMZM5G825759 or GRMZM2G036685 or GRMZM5G825759 or GRMZM2G079777 or GRMZM5G825759 or GRMZM2G305757 or GRMZM5G825759 or GRMZM2G359735 or GRMZM5G825759 or vpp1 or GRMZM5G825759 or GRMZM2G066111 or GRMZM5G825759 or atpH or GRMZM5G825759 or GRMZM2G109418 or GRMZM5G825759 or GRMZM2G470035 or GRMZM5G825759 or GRMZM2G094497 or GRMZM5G825759 or sal1 or GRMZM5G825759 or GRMZM2G080423 or GRMZM5G825759 or GRMZM2G321725 or GRMZM5G825759 or GRMZM2G048375 or GRMZM5G825759 or GRMZM2G391833 or GRMZM5G825759 or GRMZM2G021331 or GRMZM5G825759 or GRMZM2G150367 or GRMZM5G825759 or GRMZM2G372709 or GRMZM5G825759 or AC194341.4_FGP002 or GRMZM5G825759 or GRMZM2G157758 or GRMZM5G825759 or GRMZM5G867882 or GRMZM5G825759 or GRMZM2G030167 or GRMZM5G825759 or GRMZM2G070807 or GRMZM5G825759 or GRMZM5G898887 or GRMZM5G825759 or GRMZM2G354621 or GRMZM5G825759 or GRMZM2G354615 or GRMZM5G825759 or GRMZM2G138220 or GRMZM5G825759 or GRMZM2G048907 or GRMZM5G825759 or GRMZM2G019999 or GRMZM5G825759 or GRMZM5G893252 or GRMZM5G825759 or atp6 or GRMZM5G825759 or GRMZM2G332102 or GRMZM5G825759 or GRMZM2G701024 or GRMZM5G825759 or GRMZM2G181151 or GRMZM5G825759 or GRMZM2G701207 or GRMZM5G825759 or GRMZM2G062854 or GRMZM5G825759 or GRMZM2G401040 or GRMZM5G825759 or GRMZM2G128877 or GRMZM5G825759 or GRMZM2G391831 or GRMZM5G825759 or GRMZM2G364172 or GRMZM5G825759 or GRMZM2G118558 or GRMZM5G825759 or GRMZM2G156068 or GRMZM5G825759 or GRMZM2G042380 or GRMZM5G825759 or GRMZM2G025171 or GRMZM5G825759 or GRMZM2G114052 or GRMZM5G825759 or GRMZM2G421857 or GRMZM5G825759 or GRMZM2G470307 or GRMZM5G825759 or GRMZM2G078839 or GRMZM5G825759 or GRMZM2G028774 or GRMZM5G825759 or GRMZM2G016068 or GRMZM5G825759 or GRMZM2G069229 or GRMZM5G825759 or GRMZM2G041275 or GRMZM5G825759 or GRMZM2G070360 or GRMZM5G825759 or GRMZM2G052088 or GRMZM5G825759 or GRMZM2G042078 or GRMZM5G825759 or GRMZM2G143234 or GRMZM5G825759 or GRMZM2G143128 or GRMZM5G825759 or GRMZM2G011980 or GRMZM5G825759 or GRMZM2G449987 or GRMZM5G825759 or GRMZM2G021635 or GRMZM5G825759 or GRMZM2G154344 or GRMZM5G825759 or GRMZM2G100872 or GRMZM5G825759 or GRMZM2G015844 or GRMZM5G825759 or GRMZM2G171628 or GRMZM5G825759 or GRMZM2G336839 or GRMZM5G825759 or GRMZM2G429727 or GRMZM5G825759 or GRMZM2G163233 or GRMZM5G825759 or GRMZM2G146292 or GRMZM5G825759 or GRMZM2G331417 or GRMZM5G825759 or GRMZM2G367206 or GRMZM5G825759 or GRMZM2G319022 or GRMZM5G825759 or GRMZM2G069458 or GRMZM5G825759 or GRMZM2G009638 or GRMZM5G825759 or GRMZM2G086869 or GRMZM5G825759 or GRMZM2G045550 or GRMZM5G825759 or GRMZM2G041456 or GRMZM5G825759 or GRMZM2G475897 or GRMZM5G825759 or ndhK or GRMZM5G825759 or GRMZM2G448389 or GRMZM5G825759 or GRMZM2G093855 or GRMZM5G825759 or GRMZM2G131575 or GRMZM2G000223 or AC199911.5_FGP001 or GRMZM2G000223 or GRMZM2G398062 or GRMZM2G000223 or GRMZM2G059117 or GRMZM2G000223 or GRMZM2G078468 or GRMZM2G000223 or GRMZM2G326945 or GRMZM2G000223 or GRMZM2G008232 or GRMZM2G000223 or GRMZM2G158131 or GRMZM2G000223 or GRMZM2G158766 or GRMZM2G000223 or GRMZM2G063271 or GRMZM2G000223 or GRMZM2G319074 or GRMZM2G000223 or atpI or GRMZM2G000223 or atpB or GRMZM2G000223 or atp4 or GRMZM2G000223 or GRMZM2G036685 or GRMZM2G000223 or GRMZM2G079777 or GRMZM2G000223 or GRMZM2G305757 or GRMZM2G000223 or GRMZM2G359735 or GRMZM2G000223 or vpp1 or GRMZM2G000223 or GRMZM2G066111 or GRMZM2G000223 or atpH or GRMZM2G000223 or GRMZM2G109418 or GRMZM2G000223 or GRMZM2G470035 or GRMZM2G000223 or GRMZM2G094497 or GRMZM2G000223 or sal1 or GRMZM2G000223 or GRMZM2G080423 or GRMZM2G000223 or GRMZM2G321725 or GRMZM2G000223 or GRMZM2G048375 or GRMZM2G000223 or GRMZM2G391833 or GRMZM2G000223 or GRMZM2G021331 or GRMZM2G000223 or GRMZM2G150367 or GRMZM2G000223 or GRMZM2G372709 or GRMZM2G000223 or AC194341.4_FGP002 or GRMZM2G000223 or GRMZM2G157758 or GRMZM2G000223 or GRMZM5G867882 or GRMZM2G000223 or GRMZM2G030167 or GRMZM2G000223 or GRMZM2G070807 or GRMZM2G000223 or GRMZM5G898887 or GRMZM2G000223 or GRMZM2G354621 or GRMZM2G000223 or GRMZM2G354615 or GRMZM2G000223 or GRMZM2G138220 or GRMZM2G000223 or GRMZM2G048907 or GRMZM2G000223 or GRMZM2G019999 or GRMZM2G000223 or GRMZM5G893252 or GRMZM2G000223 or atp6 or GRMZM2G000223 or GRMZM2G332102 or GRMZM2G000223 or GRMZM2G701024 or GRMZM2G000223 or GRMZM2G181151 or GRMZM2G000223 or GRMZM2G701207 or GRMZM2G000223 or GRMZM2G062854 or GRMZM2G000223 or GRMZM2G401040 or GRMZM2G000223 or GRMZM2G128877 or GRMZM2G000223 or GRMZM2G391831 or GRMZM2G000223 or GRMZM2G364172 or GRMZM2G000223 or GRMZM2G118558 or GRMZM2G000223 or GRMZM2G156068 or GRMZM2G000223 or GRMZM2G042380 or GRMZM2G000223 or GRMZM2G025171 or GRMZM2G000223 or GRMZM2G114052 or GRMZM2G000223 or GRMZM2G421857 or GRMZM2G000223 or GRMZM2G470307 or GRMZM2G000223 or GRMZM2G078839 or GRMZM2G000223 or GRMZM2G028774 or GRMZM2G000223 or GRMZM2G016068 or GRMZM2G000223 or GRMZM2G069229 or GRMZM2G000223 or GRMZM2G041275 or GRMZM2G000223 or GRMZM2G070360 or GRMZM2G000223 or GRMZM2G052088 or GRMZM2G000223 or GRMZM2G042078 or GRMZM2G000223 or GRMZM2G143234 or GRMZM2G000223 or GRMZM2G143128 or GRMZM2G000223 or GRMZM2G011980 or GRMZM2G000223 or GRMZM2G449987 or GRMZM2G000223 or GRMZM2G021635 or GRMZM2G000223 or GRMZM2G154344 or GRMZM2G000223 or GRMZM2G100872 or GRMZM2G000223 or GRMZM2G015844 or GRMZM2G000223 or GRMZM2G171628 or GRMZM2G000223 or GRMZM2G336839 or GRMZM2G000223 or GRMZM2G429727 or GRMZM2G000223 or GRMZM2G163233 or GRMZM2G000223 or GRMZM2G146292 or GRMZM2G000223 or GRMZM2G331417 or GRMZM2G000223 or GRMZM2G367206 or GRMZM2G000223 or GRMZM2G319022 or GRMZM2G000223 or GRMZM2G069458 or GRMZM2G000223 or GRMZM2G009638 or GRMZM2G000223 or GRMZM2G086869 or GRMZM2G000223 or GRMZM2G045550 or GRMZM2G000223 or GRMZM2G041456 or GRMZM2G000223 or GRMZM2G475897 or GRMZM2G000223 or ndhK or GRMZM2G000223 or GRMZM2G448389 or GRMZM2G000223 or GRMZM2G093855 or GRMZM2G000223 or GRMZM2G131575 or AC199911.5_FGP001 or GRMZM2G398062 or AC199911.5_FGP001 or GRMZM2G059117 or AC199911.5_FGP001 or GRMZM2G078468 or AC199911.5_FGP001 or GRMZM2G326945 or AC199911.5_FGP001 or GRMZM2G008232 or AC199911.5_FGP001 or GRMZM2G158131 or AC199911.5_FGP001 or GRMZM2G158766 or AC199911.5_FGP001 or GRMZM2G063271 or AC199911.5_FGP001 or GRMZM2G319074 or AC199911.5_FGP001 or atpI or AC199911.5_FGP001 or atpB or AC199911.5_FGP001 or atp4 or AC199911.5_FGP001 or GRMZM2G036685 or AC199911.5_FGP001 or GRMZM2G079777 or AC199911.5_FGP001 or GRMZM2G305757 or AC199911.5_FGP001 or GRMZM2G359735 or AC199911.5_FGP001 or vpp1 or AC199911.5_FGP001 or GRMZM2G066111 or AC199911.5_FGP001 or atpH or AC199911.5_FGP001 or GRMZM2G109418 or AC199911.5_FGP001 or GRMZM2G470035 or AC199911.5_FGP001 or GRMZM2G094497 or AC199911.5_FGP001 or sal1 or AC199911.5_FGP001 or GRMZM2G080423 or AC199911.5_FGP001 or GRMZM2G321725 or AC199911.5_FGP001 or GRMZM2G048375 or AC199911.5_FGP001 or GRMZM2G391833 or AC199911.5_FGP001 or GRMZM2G021331 or AC199911.5_FGP001 or GRMZM2G150367 or AC199911.5_FGP001 or GRMZM2G372709 or AC199911.5_FGP001 or AC194341.4_FGP002 or AC199911.5_FGP001 or GRMZM2G157758 or AC199911.5_FGP001 or GRMZM5G867882 or AC199911.5_FGP001 or GRMZM2G030167 or AC199911.5_FGP001 or GRMZM2G070807 or AC199911.5_FGP001 or GRMZM5G898887 or AC199911.5_FGP001 or GRMZM2G354621 or AC199911.5_FGP001 or GRMZM2G354615 or AC199911.5_FGP001 or GRMZM2G138220 or AC199911.5_FGP001 or GRMZM2G048907 or AC199911.5_FGP001 or GRMZM2G019999 or AC199911.5_FGP001 or GRMZM5G893252 or AC199911.5_FGP001 or atp6 or AC199911.5_FGP001 or GRMZM2G332102 or AC199911.5_FGP001 or GRMZM2G701024 or AC199911.5_FGP001 or GRMZM2G181151 or AC199911.5_FGP001 or GRMZM2G701207 or AC199911.5_FGP001 or GRMZM2G062854 or AC199911.5_FGP001 or GRMZM2G401040 or AC199911.5_FGP001 or GRMZM2G128877 or AC199911.5_FGP001 or GRMZM2G391831 or AC199911.5_FGP001 or GRMZM2G364172 or AC199911.5_FGP001 or GRMZM2G118558 or AC199911.5_FGP001 or GRMZM2G156068 or AC199911.5_FGP001 or GRMZM2G042380 or AC199911.5_FGP001 or GRMZM2G025171 or AC199911.5_FGP001 or GRMZM2G114052 or AC199911.5_FGP001 or GRMZM2G421857 or AC199911.5_FGP001 or GRMZM2G470307 or AC199911.5_FGP001 or GRMZM2G078839 or AC199911.5_FGP001 or GRMZM2G028774 or AC199911.5_FGP001 or GRMZM2G016068 or AC199911.5_FGP001 or GRMZM2G069229 or AC199911.5_FGP001 or GRMZM2G041275 or AC199911.5_FGP001 or GRMZM2G070360 or AC199911.5_FGP001 or GRMZM2G052088 or AC199911.5_FGP001 or GRMZM2G042078 or AC199911.5_FGP001 or GRMZM2G143234 or AC199911.5_FGP001 or GRMZM2G143128 or AC199911.5_FGP001 or GRMZM2G011980 or AC199911.5_FGP001 or GRMZM2G449987 or AC199911.5_FGP001 or GRMZM2G021635 or AC199911.5_FGP001 or GRMZM2G154344 or AC199911.5_FGP001 or GRMZM2G100872 or AC199911.5_FGP001 or GRMZM2G015844 or AC199911.5_FGP001 or GRMZM2G171628 or AC199911.5_FGP001 or GRMZM2G336839 or AC199911.5_FGP001 or GRMZM2G429727 or AC199911.5_FGP001 or GRMZM2G163233 or AC199911.5_FGP001 or GRMZM2G146292 or AC199911.5_FGP001 or GRMZM2G331417 or AC199911.5_FGP001 or GRMZM2G367206 or AC199911.5_FGP001 or GRMZM2G319022 or AC199911.5_FGP001 or GRMZM2G069458 or AC199911.5_FGP001 or GRMZM2G009638 or AC199911.5_FGP001 or GRMZM2G086869 or AC199911.5_FGP001 or GRMZM2G045550 or AC199911.5_FGP001 or GRMZM2G041456 or AC199911.5_FGP001 or GRMZM2G475897 or AC199911.5_FGP001 or ndhK or AC199911.5_FGP001 or GRMZM2G448389 or AC199911.5_FGP001 or GRMZM2G093855 or AC199911.5_FGP001 or GRMZM2G131575 or GRMZM2G398062 or GRMZM2G059117 or GRMZM2G398062 or GRMZM2G078468 or GRMZM2G398062 or GRMZM2G326945 or GRMZM2G398062 or GRMZM2G008232 or GRMZM2G398062 or GRMZM2G158131 or GRMZM2G398062 or GRMZM2G158766 or GRMZM2G398062 or GRMZM2G063271 or GRMZM2G398062 or GRMZM2G319074 or GRMZM2G398062 or atpI or GRMZM2G398062 or atpB or GRMZM2G398062 or atp4 or GRMZM2G398062 or GRMZM2G036685 or GRMZM2G398062 or GRMZM2G079777 or GRMZM2G398062 or GRMZM2G305757 or GRMZM2G398062 or GRMZM2G359735 or GRMZM2G398062 or vpp1 or GRMZM2G398062 or GRMZM2G066111 or GRMZM2G398062 or atpH or GRMZM2G398062 or GRMZM2G109418 or GRMZM2G398062 or GRMZM2G470035 or GRMZM2G398062 or GRMZM2G094497 or GRMZM2G398062 or sal1 or GRMZM2G398062 or GRMZM2G080423 or GRMZM2G398062 or GRMZM2G321725 or GRMZM2G398062 or GRMZM2G048375 or GRMZM2G398062 or GRMZM2G391833 or GRMZM2G398062 or GRMZM2G021331 or GRMZM2G398062 or GRMZM2G150367 or GRMZM2G398062 or GRMZM2G372709 or GRMZM2G398062 or AC194341.4_FGP002 or GRMZM2G398062 or GRMZM2G157758 or GRMZM2G398062 or GRMZM5G867882 or GRMZM2G398062 or GRMZM2G030167 or GRMZM2G398062 or GRMZM2G070807 or GRMZM2G398062 or GRMZM5G898887 or GRMZM2G398062 or GRMZM2G354621 or GRMZM2G398062 or GRMZM2G354615 or GRMZM2G398062 or GRMZM2G138220 or GRMZM2G398062 or GRMZM2G048907 or GRMZM2G398062 or GRMZM2G019999 or GRMZM2G398062 or GRMZM5G893252 or GRMZM2G398062 or atp6 or GRMZM2G398062 or GRMZM2G332102 or GRMZM2G398062 or GRMZM2G701024 or GRMZM2G398062 or GRMZM2G181151 or GRMZM2G398062 or GRMZM2G701207 or GRMZM2G398062 or GRMZM2G062854 or GRMZM2G398062 or GRMZM2G401040 or GRMZM2G398062 or GRMZM2G128877 or GRMZM2G398062 or GRMZM2G391831 or GRMZM2G398062 or GRMZM2G364172 or GRMZM2G398062 or GRMZM2G118558 or GRMZM2G398062 or GRMZM2G156068 or GRMZM2G398062 or GRMZM2G042380 or GRMZM2G398062 or GRMZM2G025171 or GRMZM2G398062 or GRMZM2G114052 or GRMZM2G398062 or GRMZM2G421857 or GRMZM2G398062 or GRMZM2G470307 or GRMZM2G398062 or GRMZM2G078839 or GRMZM2G398062 or GRMZM2G028774 or GRMZM2G398062 or GRMZM2G016068 or GRMZM2G398062 or GRMZM2G069229 or GRMZM2G398062 or GRMZM2G041275 or GRMZM2G398062 or GRMZM2G070360 or GRMZM2G398062 or GRMZM2G052088 or GRMZM2G398062 or GRMZM2G042078 or GRMZM2G398062 or GRMZM2G143234 or GRMZM2G398062 or GRMZM2G143128 or GRMZM2G398062 or GRMZM2G011980 or GRMZM2G398062 or GRMZM2G449987 or GRMZM2G398062 or GRMZM2G021635 or GRMZM2G398062 or GRMZM2G154344 or GRMZM2G398062 or GRMZM2G100872 or GRMZM2G398062 or GRMZM2G015844 or GRMZM2G398062 or GRMZM2G171628 or GRMZM2G398062 or GRMZM2G336839 or GRMZM2G398062 or GRMZM2G429727 or GRMZM2G398062 or GRMZM2G163233 or GRMZM2G398062 or GRMZM2G146292 or GRMZM2G398062 or GRMZM2G331417 or GRMZM2G398062 or GRMZM2G367206 or GRMZM2G398062 or GRMZM2G319022 or GRMZM2G398062 or GRMZM2G069458 or GRMZM2G398062 or GRMZM2G009638 or GRMZM2G398062 or GRMZM2G086869 or GRMZM2G398062 or GRMZM2G045550 or GRMZM2G398062 or GRMZM2G041456 or GRMZM2G398062 or GRMZM2G475897 or GRMZM2G398062 or ndhK or GRMZM2G398062 or GRMZM2G448389 or GRMZM2G398062 or GRMZM2G093855 or GRMZM2G398062 or GRMZM2G131575 or GRMZM2G059117 or GRMZM2G078468 or GRMZM2G059117 or GRMZM2G326945 or GRMZM2G059117 or GRMZM2G008232 or GRMZM2G059117 or GRMZM2G158131 or GRMZM2G059117 or GRMZM2G158766 or GRMZM2G059117 or GRMZM2G063271 or GRMZM2G059117 or GRMZM2G319074 or GRMZM2G059117 or atpI or GRMZM2G059117 or atpB or GRMZM2G059117 or atp4 or GRMZM2G059117 or GRMZM2G036685 or GRMZM2G059117 or GRMZM2G079777 or GRMZM2G059117 or GRMZM2G305757 or GRMZM2G059117 or GRMZM2G359735 or GRMZM2G059117 or vpp1 or GRMZM2G059117 or GRMZM2G066111 or GRMZM2G059117 or atpH or GRMZM2G059117 or GRMZM2G109418 or GRMZM2G059117 or GRMZM2G470035 or GRMZM2G059117 or GRMZM2G094497 or GRMZM2G059117 or sal1 or GRMZM2G059117 or GRMZM2G080423 or GRMZM2G059117 or GRMZM2G321725 or GRMZM2G059117 or GRMZM2G048375 or GRMZM2G059117 or GRMZM2G391833 or GRMZM2G059117 or GRMZM2G021331 or GRMZM2G059117 or GRMZM2G150367 or GRMZM2G059117 or GRMZM2G372709 or GRMZM2G059117 or AC194341.4_FGP002 or GRMZM2G059117 or GRMZM2G157758 or GRMZM2G059117 or GRMZM5G867882 or GRMZM2G059117 or GRMZM2G030167 or GRMZM2G059117 or GRMZM2G070807 or GRMZM2G059117 or GRMZM5G898887 or GRMZM2G059117 or GRMZM2G354621 or GRMZM2G059117 or GRMZM2G354615 or GRMZM2G059117 or GRMZM2G138220 or GRMZM2G059117 or GRMZM2G048907 or GRMZM2G059117 or GRMZM2G019999 or GRMZM2G059117 or GRMZM5G893252 or GRMZM2G059117 or atp6 or GRMZM2G059117 or GRMZM2G332102 or GRMZM2G059117 or GRMZM2G701024 or GRMZM2G059117 or GRMZM2G181151 or GRMZM2G059117 or GRMZM2G701207 or GRMZM2G059117 or GRMZM2G062854 or GRMZM2G059117 or GRMZM2G401040 or GRMZM2G059117 or GRMZM2G128877 or GRMZM2G059117 or GRMZM2G391831 or GRMZM2G059117 or GRMZM2G364172 or GRMZM2G059117 or GRMZM2G118558 or GRMZM2G059117 or GRMZM2G156068 or GRMZM2G059117 or GRMZM2G042380 or GRMZM2G059117 or GRMZM2G025171 or GRMZM2G059117 or GRMZM2G114052 or GRMZM2G059117 or GRMZM2G421857 or GRMZM2G059117 or GRMZM2G470307 or GRMZM2G059117 or GRMZM2G078839 or GRMZM2G059117 or GRMZM2G028774 or GRMZM2G059117 or GRMZM2G016068 or GRMZM2G059117 or GRMZM2G069229 or GRMZM2G059117 or GRMZM2G041275 or GRMZM2G059117 or GRMZM2G070360 or GRMZM2G059117 or GRMZM2G052088 or GRMZM2G059117 or GRMZM2G042078 or GRMZM2G059117 or GRMZM2G143234 or GRMZM2G059117 or GRMZM2G143128 or GRMZM2G059117 or GRMZM2G011980 or GRMZM2G059117 or GRMZM2G449987 or GRMZM2G059117 or GRMZM2G021635 or GRMZM2G059117 or GRMZM2G154344 or GRMZM2G059117 or GRMZM2G100872 or GRMZM2G059117 or GRMZM2G015844 or GRMZM2G059117 or GRMZM2G171628 or GRMZM2G059117 or GRMZM2G336839 or GRMZM2G059117 or GRMZM2G429727 or GRMZM2G059117 or GRMZM2G163233 or GRMZM2G059117 or GRMZM2G146292 or GRMZM2G059117 or GRMZM2G331417 or GRMZM2G059117 or GRMZM2G367206 or GRMZM2G059117 or GRMZM2G319022 or GRMZM2G059117 or GRMZM2G069458 or GRMZM2G059117 or GRMZM2G009638 or GRMZM2G059117 or GRMZM2G086869 or GRMZM2G059117 or GRMZM2G045550 or GRMZM2G059117 or GRMZM2G041456 or GRMZM2G059117 or GRMZM2G475897 or GRMZM2G059117 or ndhK or GRMZM2G059117 or GRMZM2G448389 or GRMZM2G059117 or GRMZM2G093855 or GRMZM2G059117 or GRMZM2G131575 or GRMZM2G078468 or GRMZM2G326945 or GRMZM2G078468 or GRMZM2G008232 or GRMZM2G078468 or GRMZM2G158131 or GRMZM2G078468 or GRMZM2G158766 or GRMZM2G078468 or GRMZM2G063271 or GRMZM2G078468 or GRMZM2G319074 or GRMZM2G078468 or atpI or GRMZM2G078468 or atpB or GRMZM2G078468 or atp4 or GRMZM2G078468 or GRMZM2G036685 or GRMZM2G078468 or GRMZM2G079777 or GRMZM2G078468 or GRMZM2G305757 or GRMZM2G078468 or GRMZM2G359735 or GRMZM2G078468 or vpp1 or GRMZM2G078468 or GRMZM2G066111 or GRMZM2G078468 or atpH or GRMZM2G078468 or GRMZM2G109418 or GRMZM2G078468 or GRMZM2G470035 or GRMZM2G078468 or GRMZM2G094497 or GRMZM2G078468 or sal1 or GRMZM2G078468 or GRMZM2G080423 or GRMZM2G078468 or GRMZM2G321725 or GRMZM2G078468 or GRMZM2G048375 or GRMZM2G078468 or GRMZM2G391833 or GRMZM2G078468 or GRMZM2G021331 or GRMZM2G078468 or GRMZM2G150367 or GRMZM2G078468 or GRMZM2G372709 or GRMZM2G078468 or AC194341.4_FGP002 or GRMZM2G078468 or GRMZM2G157758 or GRMZM2G078468 or GRMZM5G867882 or GRMZM2G078468 or GRMZM2G030167 or GRMZM2G078468 or GRMZM2G070807 or GRMZM2G078468 or GRMZM5G898887 or GRMZM2G078468 or GRMZM2G354621 or GRMZM2G078468 or GRMZM2G354615 or GRMZM2G078468 or GRMZM2G138220 or GRMZM2G078468 or GRMZM2G048907 or GRMZM2G078468 or GRMZM2G019999 or GRMZM2G078468 or GRMZM5G893252 or GRMZM2G078468 or atp6 or GRMZM2G078468 or GRMZM2G332102 or GRMZM2G078468 or GRMZM2G701024 or GRMZM2G078468 or GRMZM2G181151 or GRMZM2G078468 or GRMZM2G701207 or GRMZM2G078468 or GRMZM2G062854 or GRMZM2G078468 or GRMZM2G401040 or GRMZM2G078468 or GRMZM2G128877 or GRMZM2G078468 or GRMZM2G391831 or GRMZM2G078468 or GRMZM2G364172 or GRMZM2G078468 or GRMZM2G118558 or GRMZM2G078468 or GRMZM2G156068 or GRMZM2G078468 or GRMZM2G042380 or GRMZM2G078468 or GRMZM2G025171 or GRMZM2G078468 or GRMZM2G114052 or GRMZM2G078468 or GRMZM2G421857 or GRMZM2G078468 or GRMZM2G470307 or GRMZM2G078468 or GRMZM2G078839 or GRMZM2G078468 or GRMZM2G028774 or GRMZM2G078468 or GRMZM2G016068 or GRMZM2G078468 or GRMZM2G069229 or GRMZM2G078468 or GRMZM2G041275 or GRMZM2G078468 or GRMZM2G070360 or GRMZM2G078468 or GRMZM2G052088 or

(continued) GRMZM2G078468 or GRMZM2G042078 or GRMZM2G078468 or GRMZM2G143234 or GRMZM2G078468 or GRMZM2G143128 or GRMZM2G078468 or GRMZM2G011980 or GRMZM2G078468 or GRMZM2G449987 or GRMZM2G078468 or GRMZM2G021635 or GRMZM2G078468 or GRMZM2G154344 or GRMZM2G078468 or GRMZM2G100872 or GRMZM2G078468 or GRMZM2G015844 or GRMZM2G078468 or GRMZM2G171628 or GRMZM2G078468 or GRMZM2G336839 or GRMZM2G078468 or GRMZM2G429727 or GRMZM2G078468 or GRMZM2G163233 or GRMZM2G078468 or GRMZM2G146292 or GRMZM2G078468 or GRMZM2G331417 or GRMZM2G078468 or GRMZM2G367206 or GRMZM2G078468 or GRMZM2G319022 or GRMZM2G078468 or GRMZM2G069458 or GRMZM2G078468 or GRMZM2G009638 or GRMZM2G078468 or GRMZM2G086869 or GRMZM2G078468 or GRMZM2G045550 or GRMZM2G078468 or GRMZM2G041456 or GRMZM2G078468 or GRMZM2G475897 or GRMZM2G078468 or ndhK or GRMZM2G078468 or GRMZM2G448389 or GRMZM2G078468 or GRMZM2G093855 or GRMZM2G078468 or GRMZM2G131575 or GRMZM2G326945 or GRMZM2G008232 or GRMZM2G326945 or GRMZM2G158131 or GRMZM2G326945 or GRMZM2G158766 or GRMZM2G326945 or GRMZM2G063271 or GRMZM2G326945 or GRMZM2G319074 or GRMZM2G326945 or atpI or GRMZM2G326945

Subsystem: Purine metabolism